One subsystem of AGORA 1.03 Agrobacterium tumefaciens F2, a genome-scale metabolic model of Agrobacterium tumefaciens F2: 10 reactions and 18 genes.

- (R)-3-hydroxybutyrate + NAD+ ⇌ acetoacetate + H+ + NADH in the cytosol. (R)-3-Hydroxybutanoate:NAD+ oxidoreductase (EC 1.1.1.30), encoded by g.23531.CDS.2593 or g.23531.CDS.1792 or g.23531.CDS.3867.
- FAD + glutaryl-CoA(5-) + H+ → crotonoyl-CoA(4-) + CO2 + FADH2 in the cytosol. glutaryl-CoA dehydrogenase, encoded by g.23531.CDS.3515.
- crotonoyl-CoA(4-) + H+ + NADH ⇌ Butanoyl-CoA + NAD+ in the cytosol. acyl-CoA dehydrogenase (butanoyl-CoA) (EC 1.3.1.44, 1.3.1.9, 1.3.99.2), encoded by g.23531.CDS.3963 or g.23531.CDS.4445 or g.23531.CDS.5108 or g.23531.CDS.3090 or g.23531.CDS.5180.
- Butanoyl-CoA + FAD → crotonoyl-CoA(4-) + FADH2 in the cytosol. acyl-CoA dehydrogenase (butanoyl-CoA), encoded by g.23531.CDS.3980.
- Hydroxymethylglutaryl-CoA → acetoacetate + Acetyl-CoA in the cytosol. Hydroxymethylglutaryl-CoA lyase (EC 4.1.3.4), encoded by g.23531.CDS.4265.
- D-Malate + NAD+ → CO2 + NADH + pyruvate in the cytosol. malate decarboxylating oxidoreductase (decarboxylating) (EC 1.1.1.83), encoded by g.23531.CDS.4453 and g.23531.CDS.4453.
- Acetoacetyl-CoA + H+ + NADPH → (S)-3-hydroxybutanoyl-CoA(4-) + NADP+ in the cytosol. acetoacetyl-CoA reductase reversible, encoded by g.23531.CDS.3829 or g.23531.CDS.3829.
- (S)-3-hydroxybutanoyl-CoA(4-) ⇌ (R)-3-hydroxybutanoyl-CoA(4-) in the cytosol. (S)-3-Hydroxybutanoyl-coa[c] 3-epimerase, encoded by (g.23531.CDS.1418 or g.23531.CDS.3461) or (g.23531.CDS.1418 or g.23531.CDS.3461).
- H2O + NAD+ + Succinic semialdehyde ⇌ 2 H+ + NADH + Succinate in the cytosol. succinate-semialdehyde dehydrogenase (NAD), reversible, encoded by g.23531.CDS.145.
- H2O + NADP+ + Succinic semialdehyde ⇌ 2 H+ + NADPH + Succinate in the cytosol. succinate-semialdehyde dehydrogenase (NADP), reversible, encoded by (g.23531.CDS.4222 or g.23531.CDS.4434) or g.23531.CDS.145.

Subsystem: Butanoate metabolism